# Streptomycin biosynthesis - Massilia sp. YMA4
KEGG pathway masy00521
Organism: Massilia sp. YMA4 (Prokaryotes > Bacteria > Betaproteobacteria > Massilia)
Projected from a reference pathway through KEGG orthologs, so not all of it need apply to this organism.
Class: Metabolism > Biosynthesis of other secondary metabolites

Streptomycin is an aminocyclitol-aminoglycoside antibiotic produced by Streptomyces griseus. Streptomycin consists of aminocyclitol (streptidine), 6-deoxyhexose (streptose), and N-methyl-L-glucosamine moieties, which are formed by independent biosynthetic pathways. All of the moieties are derived from D-glucose. The streptidine moiety is synthesized via myo-inositol, which is then oxidized at C-1 and transaminated to give scyllo-inosamine. After phosphorylation, the compound is transamidinated by arginine. The same procedure is repeated at the C-3 position. The streptose moiety is made from D-glucose via a dTDP-glucose pathway. The exact biosynthetic route for the N-methyl-L-glucosamine moiety is unknown, though the biosynthetic gene cluster have been proposed.

dTDP-L-Rha biosynthesis, Glc-1P => dTDP-L-Rha (module M00793, complete in this genome):
1. D-Glucose 1-phosphate => dTDP-glucose. dTTP + D-Glucose 1-phosphate <=> Diphosphate + dTDP-glucose (R02328, EC 2.7.7.24). Catalysed by glucose-1-phosphate thymidylyltransferase: rfbA (DPH57_16200).
2. dTDP-glucose => dTDP-4-oxo-6-deoxy-D-glucose. dTDP-glucose <=> dTDP-4-oxo-6-deoxy-D-glucose + H2O (R06513, EC 4.2.1.46). Catalysed by dTDP-glucose 4,6-dehydratase: rfbB (DPH57_16205).
3. dTDP-4-oxo-6-deoxy-D-glucose <=> dTDP-4-dehydro-beta-L-rhamnose (R06514, EC 5.1.3.13). Catalysed by dTDP-4-dehydrorhamnose 3,5-epimerase: rfbC (DPH57_16195).
4. dTDP-4-dehydro-beta-L-rhamnose => dTDP-L-rhamnose. dTDP-L-rhamnose + NADP+ <=> dTDP-4-dehydro-beta-L-rhamnose + NADPH + H+ (R02777, EC 1.1.1.133). Catalysed by dTDP-4-dehydrorhamnose reductase: rfbD (DPH57_16190).

Further reactions:
* D-Glucose 1-phosphate <=> D-Glucose 6-phosphate (R08639, EC 5.4.2.2). Catalysed by phosphoglucomutase: DPH57_25610; phosphomannomutase / phosphoglucomutase: DPH57_16175.
* 1D-myo-Inositol 3-phosphate => myo-Inositol. 1D-myo-Inositol 3-phosphate + H2O <=> myo-Inositol + Orthophosphate (R01187, EC 3.1.3.25). Catalysed by myo-inositol-1(or 4)-monophosphatase: DPH57_10940.
* D-Glucose => D-Glucose 6-phosphate. ATP + D-Glucose <=> ADP + D-Glucose 6-phosphate (R00299, EC 2.7.1.2). Catalysed by glucokinase: DPH57_13740, DPH57_25640.

Modules complete in this genome:
* dTDP-L-Rha biosynthesis, Glc-1P => dTDP-L-Rha (M00793)
